Cofactor and Prosthetic Group Biosynthesis in Escherichia coli (genome 562.61488)
Subsystem of BiGGr 562_61488, a genome-scale metabolic model of Escherichia coli (genome 562.61488). It holds 145 reactions and 133 genes.
The model file names no subsystems; reactions are grouped by the subsystem or pathway that their identifiers have in BiGG, VMH, KEGG or MetaCyc, so a group may be only a fragment of its pathway.

1. 3,4-Dihydroxy-2-butanone-4-phosphate synthase (DB4PS), EC 4.1.99.12
   D-ribulose 5-phosphate(2-) → (2S)-2-hydroxy-3-oxobutyl phosphate(2-) + formate + hydron  (cytosol)
   Genes: EEGBOGML_04323
   Rhea 18457

2. 5-amino-6-(5-phosphoribosylamino)uracil reductase (APRAUR), EC 1.1.1.193
   5-amino-6-(5-phospho-D-ribosylamino)uracil(2-) + hydron + NADPH(4-) → 5-amino-6-(5-phosphoribitylamino)uracil(2-) + NADP(3-)  (cytosol)
   Genes: EEGBOGML_01176
   Rhea 17845

3. pyrimidine phosphatase (PMDPHT), EC 3.1.3.-, 3.1.3.104
   5-amino-6-(5-phosphoribitylamino)uracil(2-) + H2O → 5-amino-6-(D-ribitylamino)uracil + phosphate  (cytosol)
   Genes: EEGBOGML_01625 or EEGBOGML_00088
   Rhea 25197

4. glutathione oxidoreductase (GTHOr), EC 1.8.1.7
   glutathione disulfide(2-) + hydron + NADPH(4-) ⇌ 2 glutathionate(1-) + NADP(3-)  (cytosol)
   Genes: EEGBOGML_04785
   Rhea 11740

5. formaldehyde glutathione ligase (spontaneous) (FALGTHLs), EC 4.4.1.22
   formaldehyde + glutathionate(1-) ⇌ S-(hydroxymethyl)glutathione(1-)  (cytosol)
   Genes: none (spontaneous)
   Rhea 22488

6. formaldehyde dehydrogenase (FALDH2), EC 1.1.1, 1.1.1.284
   S-(hydroxymethyl)glutathione(1-) + NAD(1-) ⇌ S-formylglutathionate(1-) + hydron + NADH(2-)  (cytosol)
   Genes: EEGBOGML_01119
   Rhea 19985

7. S-Formylglutathione hydralase (SFGTHi), EC 3.1.2.12
   S-formylglutathionate(1-) + H2O → formate + glutathionate(1-) + hydron  (cytosol)
   Genes: EEGBOGML_03265 or EEGBOGML_01118
   Rhea 14961

8. coproporphyrinogen oxidase (O2 required) (CPPPGO), EC 1.3.3.3
   coproporphyrinogen III(4-) + 2 hydron + dioxygen → 2 CO2 + 2 H2O + protoporphyrinogen(2-)  (cytosol)
   Genes: EEGBOGML_03548
   Rhea 18257

9. protoporphyrinogen oxidase (aerobic) (PPPGO), EC 1.3.3.4
   1.5 dioxygen + protoporphyrinogen(2-) → 3 H2O + protoporphyrinate  (cytosol)
   Genes: EEGBOGML_00139

10. Ferrochelatase (FCLT), EC 4.99.1.1
   iron(2+) + protoporphyrinate → 2 hydron + ferroheme b(2-)  (cytosol)
   Genes: EEGBOGML_01241 or EEGBOGML_03543 or EEGBOGML_03039
   Rhea 22584

11. uroporphyrinogen decarboxylase (uroporphyrinogen III) (UPPDC1), EC 4.1.1.37
   4 hydron + uroporphyrinogen III(8-) → 4 CO2 + coproporphyrinogen III(4-)  (cytosol)
   Genes: EEGBOGML_00290
   Rhea 19865

12. Oxygen Independent coproporphyrinogen-III oxidase (CPPPGO2), EC 1.3.98.3, 1.3.99.22
   2 (S)-S-adenosyl-L-methionine + coproporphyrinogen III(4-) → 2 CO2 + 2 5'-deoxyadenosine + 2 L-methionine + protoporphyrinogen(2-)  (cytosol)
   Genes: EEGBOGML_04800

13. 5'-deoxyadenosine nuclosidase (5DOAN)
   5'-deoxyadenosine + H2O → 5-deoxy-D-ribose + adenine  (cytosol)
   Genes: EEGBOGML_00922

14. protoporphyrinogen oxidase (anaerobic) (PPPGO3), EC 1.3.3.4
   3 fumarate(2-) + protoporphyrinogen(2-) → protoporphyrinate + 3 succinate(2-)  (cytosol)
   Genes: EEGBOGML_00139

15. thiamine-phosphate diphosphorylase (TMPPP), EC 2.5.1.3
   4-amino-2-methyl-5-diphosphonatooxymethylpyrimidine(3-) + 4-methyl-5-(2-phosphonatooxyethyl)thiazole(2-) + hydron → diphosphate(3-) + thiamine(1+) monophosphate(2-)  (cytosol)
   Genes: EEGBOGML_00286
   Rhea 22328

16. (L-seryl)adenylate synthase (SERASr)
   ATP(4-) + hydron + L-serine ⇌ diphosphate(3-) + L-seryl-AMP  (cytosol)
   Genes: EEGBOGML_01372
   Rhea 28570

17. enterochelin synthase (ENTCS)
   3 2,3-dihydroxybenzoyl 5'-adenylate(1-) + 3 L-seryl-AMP → 6 adenosine 5'-monophosphate(2-) + enterobactin + 9 hydron  (cytosol)
   Genes: EEGBOGML_01368
   Rhea 28566

18. phosphopantothenoylcysteine decarboxylase (PPCDC), EC 4.1.1.36
   N-[(R)-4-phosphonatopantothenoyl]-L-cysteinate(3-) + hydron → CO2 + D-pantetheine 4'-phosphate(2-)  (cytosol)
   Genes: EEGBOGML_04950
   Rhea 16793

19. pantetheine-phosphate adenylyltransferase (PTPATi), EC 2.7.7.3
   ATP(4-) + hydron + D-pantetheine 4'-phosphate(2-) → 3'-dephospho-CoA(2-) + diphosphate(3-)  (cytosol)
   Genes: EEGBOGML_04945
   Rhea 19801

20. dephospho-CoA kinase (DPCOAK), EC 2.7.1.24
   ATP(4-) + 3'-dephospho-CoA(2-) → ADP(3-) + coenzyme A(4-) + hydron  (cytosol)
   Genes: EEGBOGML_00857
   Rhea 18245

21. ThDP adenylyl transferase (ThDPAT), EC 2.7.7
   ADP(3-) + hydron + thiamine(1+) diphosphate(3-) → adenosine thiamine triphosphate(2-) + phosphate  (cytosol)
   Rhea 35243

22. o-succinylbenzoate-CoA ligase (SUCBZL), EC 6.2.1.26
   ATP(4-) + coenzyme A(4-) + 2-succinatobenzoate → adenosine 5'-monophosphate(2-) + diphosphate(3-) + 4-(2-carboxyphenyl)-4-oxobutanoyl-CoA(5-)  (cytosol)
   Genes: EEGBOGML_03384
   Rhea 17009

23. 1,4-dihydroxy-2-napthoyl-CoA synthase (DHNCOAS)
   hydron + 4-(2-carboxyphenyl)-4-oxobutanoyl-CoA(5-) → 1,4-dihydroxy-2-naphthoyl-CoA(4-) + H2O  (cytosol)
   Genes: EEGBOGML_03386
   Rhea 26562

24. 1,4-dihydroxy-2-napthoyl-CoA thioesterase (DHNCOAT)
   1,4-dihydroxy-2-naphthoyl-CoA(4-) + H2O → coenzyme A(4-) + 1,4-dihydroxy-2-naphthoate + hydron  (cytosol)
   Genes: EEGBOGML_02338
   Rhea 26309

25. 1,4-dihydroxy-2-naphthoate octaprenyltransferase (DHNAOT4), EC 2.5.1.74
   1,4-dihydroxy-2-naphthoate + hydron + all-trans-octaprenyl diphosphate(3-) → 2-demethylmenaquinol-8 + CO2 + diphosphate(3-)  (cytosol)
   Genes: EEGBOGML_00221
   Rhea 30099

26. S-adenosylmethione:2-demthylmenaquinole methyltransferase (menaquinone 8) (AMMQLT8), EC 2.1.1.163
   2-demethylmenaquinol-8 + (S)-S-adenosyl-L-methionine → S-adenosyl-L-homocysteine zwitterion + hydron + menaquinol-8  (cytosol)
   Genes: EEGBOGML_00124

27. nicotinamide-nucleotide adenylyltransferase (NMNAT), EC 2.7.7.1, 2.7.7.18
   ATP(4-) + hydron + NMN(-) → NAD(1-) + diphosphate(3-)  (cytosol)
   Genes: EEGBOGML_00740 or EEGBOGML_01425
   Rhea 21360

28. NAD kinase (NADK), EC 2.7.1.23
   ATP(4-) + NAD(1-) → ADP(3-) + hydron + NADP(3-)  (cytosol)
   Genes: EEGBOGML_03912
   Rhea 18629

29. 2,3-dihydro-2,3-dihydroxybenzoate dehydrogenase (DHBD), EC 1.3.1.28
   2,3-dihydroxy-2,3-dihydrobenzoate + NAD(1-) ⇌ 2,3-dihydroxybenzoate + hydron + NADH(2-)  (cytosol)
   Genes: EEGBOGML_01382

30. 2,3-dihydroxybenzoate adenylate synthase (DHBS), EC 2.7.7.58
   2,3-dihydroxybenzoate + ATP(4-) + hydron → 2,3-dihydroxybenzoyl 5'-adenylate(1-) + diphosphate(3-)  (cytosol)
   Genes: EEGBOGML_01380
   Rhea 20229

31. 1-deoxy-D-xylulose 5-phosphate synthase (DXPS), EC 2.2.1.7
   glyceraldehyde 3-phosphate(2-) + hydron + pyruvate → CO2 + 1-deoxy-D-xylulose 5-phosphate(2-)  (cytosol)
   Genes: EEGBOGML_01182

32. 1-deoxy-D-xylulose reductoisomerase (DXPRIi), EC 1.1.1.267
   1-deoxy-D-xylulose 5-phosphate(2-) + hydron + NADPH(4-) → 2-C-methyl-D-erythritol 4-phosphate(2-) + NADP(3-)  (cytosol)
   Genes: EEGBOGML_00934
   Rhea 13717

33. 2-C-methyl-D-erythritol 4-phosphate cytidylyltransferase (MEPCT), EC 2.7.7.60
   2-C-methyl-D-erythritol 4-phosphate(2-) + CTP(4-) + hydron → 4-CDP-2-C-methyl-D-erythritol(2-) + diphosphate(3-)  (cytosol)
   Genes: EEGBOGML_03745
   Rhea 13429

34. 4-(cytidine 5'-diphospho)-2-C-methyl-D-erythritol kinase (CDPMEK), EC 2.7.1.148
   4-CDP-2-C-methyl-D-erythritol(2-) + ATP(4-) → 4-CDP-2-C-methyl-D-erythritol 2-phosphate(4-) + ADP(3-) + hydron  (cytosol)
   Genes: EEGBOGML_02871
   Rhea 18437

35. 2-C-methyl-D-erythritol 2,4-cyclodiphosphate synthase (MECDPS), EC 4.6.1.12
   4-CDP-2-C-methyl-D-erythritol 2-phosphate(4-) → 2-C-methyl-D-erythritol 2,4-cyclic diphosphate(2-) + cytidine 5'-monophosphate(2-)  (cytosol)
   Genes: EEGBOGML_03746
   Rhea 23864

36. nicotinate-nucleotide diphosphorylase (carboxylating) (NNDPR), EC 2.4.2.19
   2 hydron + 5-O-phosphonato-alpha-D-ribofuranosyl diphosphate(5-) + quinolinate(2-) → CO2 + nicotinate D-ribonucleotide(2-) + diphosphate(3-)  (cytosol)
   Genes: EEGBOGML_00862
   Rhea 12733

37. Nicotinate-nucleotide dimethylbenzimidazole phosphoribosyltransferase (NNDMBRT), EC 2.4.2.21
   5,6-dimethylbenzimidazole + nicotinate D-ribonucleotide(2-) → alpha-ribazole 5'-phosphate(2-) + hydron + nicotinate  (cytosol)
   Genes: EEGBOGML_01867
   Rhea 11196

38. alpha-ribazole 5-phosphate phosphatase (RZ5PP), EC 3.1.3.73
   alpha-ribazole 5'-phosphate(2-) + H2O → phosphate + alpha-ribazole  (cytosol)
   Genes: EEGBOGML_01424
   Rhea 24456

39. Adenosylcobalamin 5'-phosphate synthase (ADOCBLS), EC 2.7.8.26
   adenosylcobinamide guanosyl diphosphate(1-) + alpha-ribazole → cobamamide + guanosine 5'-monophosphate(2-) + hydron  (cytosol)
   Genes: EEGBOGML_01866
   Rhea 16049

40. cob(I)alamin adenosyltransferase (CBLAT), EC 2.5.1.17
   ATP(4-) + cob(I)alamin(1-) + hydron ⇌ cobamamide + triphosphate(4-)  (cytosol)
   Genes: EEGBOGML_02769

41. Cobinamide adenyltransferase (CBIAT), EC 2.5.1.17
   ATP(4-) + cobinamide + hydron ⇌ adenosylcobinamide + triphosphate(4-)  (cytosol)
   Genes: EEGBOGML_02769

42. Adenosyl cobinamide kinase (ADOCBIK), EC 2.7.1.156
   adenosylcobinamide + ATP(4-) → adenosylcobinamide phosphate(1-) + ADP(3-) + hydron  (cytosol)
   Genes: EEGBOGML_01865
   Rhea 15769

43. Adenosyl cobinamide phosphate guanyltransferase (ACBIPGT), EC 2.7.7.62
   adenosylcobinamide phosphate(1-) + GTP(4-) + hydron → adenosylcobinamide guanosyl diphosphate(1-) + diphosphate(3-)  (cytosol)
   Genes: EEGBOGML_01865
   Rhea 22712

44. Octaprenyl-hydroxybenzoate decarboxylase (OPHBDC), EC 4.1.1.98
   4-hydroxy-3-octaprenylbenzoate + hydron → 2-octaprenylphenol + CO2  (cytosol)
   Genes: EEGBOGML_03434 and EEGBOGML_03753
   Rhea 27778

45. 2-Octaprenylphenol hydroxylase (anaerobic) (OPHHX3)
   2-octaprenylphenol + 2 ATP(4-) + 3 H2O + NAD(1-) → 3-(all-trans-octaprenyl)benzene-1,2-diol + 2 ADP(3-) + 3 hydron + NADH(2-) + 2 phosphate  (cytosol)

46. 2-octaprenyl-6-hydroxyphenol methylase (OHPHM), EC 2.1.1.222
   3-(all-trans-octaprenyl)benzene-1,2-diol + (S)-S-adenosyl-L-methionine → 2-methoxy-6-(all-trans-octaprenyl)phenol + S-adenosyl-L-homocysteine zwitterion + hydron  (cytosol)
   Genes: EEGBOGML_03353

47. 2-octaprenyl-6-methoxyphenol hydroxylase (NADPH) (OMPHHXy)
   2-methoxy-6-(all-trans-octaprenyl)phenol + hydron + NADPH(4-) + dioxygen → 6-methoxy-2-octaprenylhydroquinone + H2O + NADP(3-)  (cytosol)
   Genes: EEGBOGML_04052
   Rhea 29407

48. 2-Octaprenyl-6-methoxy-benzoquinol methylase (OMBZLM), EC 2.1.1.201
   6-methoxy-2-octaprenylhydroquinone + (S)-S-adenosyl-L-methionine → 5-methoxy-2-methyl-3-octaprenylhydroquinone + S-adenosyl-L-homocysteine zwitterion + hydron  (cytosol)
   Genes: EEGBOGML_00124

49. 2-Octaprenyl-3-methyl-6-methoxy-1,4-benzoquinol hydroxylase (anaerobic) (OMMBLHX3)
   5-methoxy-2-methyl-3-octaprenylhydroquinone + 2 ATP(4-) + 3 H2O + NAD(1-) → 3-demethylubiquinol-8 + 2 ADP(3-) + 3 hydron + NADH(2-) + 2 phosphate  (cytosol)

50. 3-Dimethylubiquinonol 3-methyltransferase (DMQMT), EC 2.1.1.64
   3-demethylubiquinol-8 + (S)-S-adenosyl-L-methionine → S-adenosyl-L-homocysteine zwitterion + hydron + ubiquinol-8  (cytosol)
   Genes: EEGBOGML_03353

51. 1-hydroxy-2-methyl-2-(E)-butenyl 4-diphosphate reductase (dmpp) (DMPPS), EC 1.17.1.2
   (2E)-4-hydroxy-3-methylbut-2-enyl diphosphate(3-) + hydron + NADH(2-) → prenyl diphosphate(3-) + H2O + NAD(1-)  (cytosol)
   Genes: EEGBOGML_00785

52. dimethylallyltranstransferase (DMATT), EC 2.5.1.1
   prenyl diphosphate(3-) + isopentenyl diphosphate(3-) → geranyl diphosphate(3-) + diphosphate(3-)  (cytosol)
   Genes: EEGBOGML_01183
   Rhea 22408

53. geranyltranstransferase (GRTT), EC 2.5.1.10
   geranyl diphosphate(3-) + isopentenyl diphosphate(3-) → 2-trans,6-trans-farnesyl diphosphate(3-) + diphosphate(3-)  (cytosol)
   Genes: EEGBOGML_01183
   Rhea 19361

54. Undecaprenyl diphosphate synthase (UDCPDPS), EC 2.5.1, 2.5.1.31, 2.5.1.
   2-trans,6-trans-farnesyl diphosphate(3-) + 8 isopentenyl diphosphate(3-) → 8 diphosphate(3-) + ditrans,polycis-undecaprenyl diphosphate(3-)  (cytosol)
   Genes: EEGBOGML_00935
   Rhea 27551

55. Octaprenyl pyrophosphate synthase (OCTDPS), EC 2.5.1.90
   2-trans,6-trans-farnesyl diphosphate(3-) + 5 isopentenyl diphosphate(3-) → all-trans-octaprenyl diphosphate(3-) + 5 diphosphate(3-)  (cytosol)
   Genes: EEGBOGML_04466
   Rhea 27798

56. Hydroxybenzoate octaprenyltransferase (HBZOPT), EC 2.5.1.39
   4-hydroxybenzoate + all-trans-octaprenyl diphosphate(3-) → 4-hydroxy-3-octaprenylbenzoate + diphosphate(3-)  (cytosol)
   Genes: EEGBOGML_00345
   Rhea 27782

57. isopentenyl-diphosphate D-isomerase (IPDDI), EC 5.3.3.2
   isopentenyl diphosphate(3-) ⇌ prenyl diphosphate(3-)  (cytosol)
   Genes: EEGBOGML_04035
   Rhea 23284

58. NAD nucleosidase (NADN), EC 3.2.2.5, 3.2.2.6, 3.5.1.-
   H2O + NAD(1-) → ADP-D-ribose(2-) + hydron + nicotinamide  (cytosol)
   Rhea 16301

59. 1-hydroxy-2-methyl-2-(E)-butenyl 4-diphosphate reductase (ipdp) (IPDPS), EC 1.17.1.2
   (2E)-4-hydroxy-3-methylbut-2-enyl diphosphate(3-) + hydron + NADH(2-) → H2O + isopentenyl diphosphate(3-) + NAD(1-)  (cytosol)
   Genes: EEGBOGML_00785

60. Pyridoxine 5'-phosphate synthase (PDX5PS)
   1-deoxy-D-xylulose 5-phosphate(2-) + NAD(1-) + 4-(phosphonatooxy)-L-threonine(2-) → CO2 + 2 H2O + hydron + NADH(2-) + pyridoxine 5'-phosphate(2-) + phosphate  (cytosol)
   Genes: EEGBOGML_03680 and EEGBOGML_00810

61. diaminohydroxyphosphoribosylaminopryrimidine deaminase (25drapp) (DHPPDA2), EC 3.5.4.26
   2,5-diamino-6-(1-D-ribosylamino)pyrimidin-4(3H)-one 5'-phosphate(2-) + H2O + hydron → 5-amino-6-(5-phospho-D-ribosylamino)uracil(2-) + ammonium  (cytosol)
   Genes: EEGBOGML_01176

62. aspartate 1-decarboxylase (ASP1DC), EC 4.1.1.11, 4.1.1.15
   L-aspartate(1-) + hydron → beta-alanine + CO2  (cytosol)
   Genes: EEGBOGML_00889
   Rhea 19497

63. pantothenate synthase (PANTS), EC 6.3.2.1
   beta-alanine + ATP(4-) + (R)-pantoate → adenosine 5'-monophosphate(2-) + hydron + (R)-pantothenate + diphosphate(3-)  (cytosol)
   Genes: EEGBOGML_00892
   Rhea 10912

64. Biotin sulfoxide reductase (BSORy), EC 1.-.-.-
   biotinate sulfoxide(1-) + hydron + NADPH(4-) → biotinate + H2O + NADP(3-)  (cytosol)
   Genes: EEGBOGML_04857
   Rhea 30535

65. NADP phosphatase (NADPPPS), EC 3.1.3.-, 3.1.3.1, 3.1.3.2
   H2O + NADP(3-) → NAD(1-) + phosphate  (cytosol)
   Rhea 28050

66. Erythrose 4-phosphate dehydrogenase (E4PD), EC 1.2.1.72
   D-erythrose 4-phosphate(2-) + H2O + NAD(1-) ⇌ 4-O-phosphonato-D-erythronate(3-) + 2 hydron + NADH(2-)  (cytosol)
   Genes: EEGBOGML_04077 or EEGBOGML_02194 or EEGBOGML_02654
   Rhea 12056

67. Erythronate 4-phosphate (4per) dehydrogenase (PERD), EC 1.1.1.290
   4-O-phosphonato-D-erythronate(3-) + NAD(1-) ⇌ hydron + NADH(2-) + (R)-3-hydroxy-2-oxo-4-(phosphonatoooxy)butanoate  (cytosol)
   Genes: EEGBOGML_03443
   Rhea 18829

68. Biotin sulfoxide reductase (BSORx)
   biotinate sulfoxide(1-) + hydron + NADH(2-) → biotinate + H2O + NAD(1-)  (cytosol)
   Genes: EEGBOGML_04857
   Rhea 30531

69. pyridoxine 5'-phosphate oxidase (anaerboic (PDX5PO2)
   NAD(1-) + pyridoxine 5'-phosphate(2-) → hydron + NADH(2-) + pyridoxal 5'-phosphate(2-)  (cytosol)

70. flavin reductase (FLVR), EC 1.5.1.30, 1.5.1.41
   hydron + NADPH(4-) + riboflavin → NADP(3-) + 1,5-dihydroriboflavin  (cytosol)
   Genes: EEGBOGML_00133 or (EEGBOGML_03727 and EEGBOGML_03728)
   Rhea 19377

71. dihydrofolate reductase (DHFR), EC 1.5.1.3
   dihydrofolate(2-) + hydron + NADPH(4-) ⇌ NADP(3-) + (6S)-5,6,7,8-tetrahydrofolate(2-)  (cytosol)
   Genes: EEGBOGML_02561 or EEGBOGML_00804
   Rhea 15009

72. 2-dehydropantoate 2-reductase (DPR), EC 1.1.1.169
   2-dehydropantoate + hydron + NADPH(4-) → NADP(3-) + (R)-pantoate  (cytosol)
   Genes: EEGBOGML_01187 or EEGBOGML_00048
   Rhea 16233

73. flavin reductase (NAD) (FLVRx), EC 1.5.1.36, 1.5.1.41
   hydron + NADH(2-) + riboflavin → NAD(1-) + 1,5-dihydroriboflavin  (cytosol)
   Genes: EEGBOGML_00133
   Rhea 31455

74. 7-cyano-7-deazaguanine reductase (CDGR), EC 1.7.1.13
   3 hydron + 2 NADPH(4-) + 7-cyano-7-deazaguanine → 2 NADP(3-) + 7-ammoniomethyl-7-deazaguanine  (cytosol)
   Genes: EEGBOGML_00486
   Rhea 13409

75. 7-deaza-7-carboxyguanine synthase (CDGS), EC 4.3.99.3
   5,6,7,8-tetrahydropterin-6-carboxylate + hydron → 7-carboxylato-7-deazaguanine + ammonium  (cytosol)
   Rhea 27974

76. 7-cyano-7-carbaguanine synthase (CCGS), EC 6.3.4.20
   ATP(4-) + 7-carboxylato-7-deazaguanine + ammonium → ADP(3-) + H2O + hydron + phosphate + 7-cyano-7-deazaguanine  (cytosol)
   Genes: EEGBOGML_01211
   Rhea 27982

77. Dihydromonapterin reductase (DHMPTR)
   7,8-dihydromonapterin + hydron + NADPH(4-) → NADP(3-) + tetrahydromonapterin  (cytosol)
   Genes: EEGBOGML_02561

78. 2-succinyl-5-enolpyruvyl-6-hydroxy-3-cyclohexene-1-carboxylate synthase (SEPHCHCS), EC 2.2.1.9
   2-oxoglutarate(2-) + hydron + isochorismate(2-) → (1R,2S,5S,6S)-2-(3-carboxylatopropanoyl)-5-[(1-carboxylatovinyl)oxy]-6-hydroxycyclohex-3-ene-1-carboxylate + CO2  (cytosol)
   Genes: EEGBOGML_03388
   Rhea 25593

79. 2-succinyl-6-hydroxy-2,4-cyclohexadiene 1-carboxylate synthase (SHCHCS3), EC 4.2.99.20
   (1R,2S,5S,6S)-2-(3-carboxylatopropanoyl)-5-[(1-carboxylatovinyl)oxy]-6-hydroxycyclohex-3-ene-1-carboxylate → (1R,6R)-2-(3-carboxylatopropanoyl)-6-hydroxycyclohexa-2,4-diene-1-carboxylate + pyruvate  (cytosol)
   Genes: EEGBOGML_03387
   Rhea 25597

80. O-succinylbenzoate-CoA synthase (SUCBZS), EC 4.2.1.113
   (1R,6R)-2-(3-carboxylatopropanoyl)-6-hydroxycyclohexa-2,4-diene-1-carboxylate → H2O + 2-succinatobenzoate  (cytosol)
   Genes: EEGBOGML_03385
   Rhea 10196

81. 2-Octaprenyl-3-methyl-6-methoxy-1,4-benzoquinol hydroxylase (NADPHl) (OMMBLHXy)
   5-methoxy-2-methyl-3-octaprenylhydroquinone + hydron + NADPH(4-) + dioxygen → 3-demethylubiquinol-8 + H2O + NADP(3-)  (cytosol)
   Genes: EEGBOGML_01441

82. 2-Octaprenylphenol hydroxylase (NADPH) (OPHHXy)
   2-octaprenylphenol + hydron + NADPH(4-) + dioxygen → 3-(all-trans-octaprenyl)benzene-1,2-diol + H2O + NADP(3-)  (cytosol)
   Genes: EEGBOGML_04051
   Rhea 27790

83. alanine transaminase (ALATA_L2)
   L-alanine + pyridoxal 5'-phosphate(2-) → pyridoxamine 5'-phosphate(1-) + pyruvate  (cytosol)
   Genes: EEGBOGML_01652 or EEGBOGML_03667
   Rhea 30023

84. pyridoxamine 5'-phosphate oxidase (PYAM5PO), EC 1.4.3.5
   H2O + dioxygen + pyridoxamine 5'-phosphate(1-) → hydrogen peroxide + ammonium + pyridoxal 5'-phosphate(2-)  (cytosol)
   Genes: EEGBOGML_02387
   Rhea 15817

85. D-alanine transaminase (ALATA_D2)
   D-alanine + pyridoxal 5'-phosphate(2-) → pyridoxamine 5'-phosphate(1-) + pyruvate  (cytosol)
   Genes: EEGBOGML_03667 or EEGBOGML_01652
   Rhea 28562

86. hypothetical enyme (HYPOE), EC 3.1.3.74
   H2O + pyridoxamine 5'-phosphate(1-) → phosphate + pyridoxaminium(1+)  (cytosol)
   Rhea 25135

87. Pyridoxal 5-phosphate phosphatase (PYDXPP), EC 3.1.3.74
   H2O + pyridoxal 5'-phosphate(2-) → phosphate + pyridoxal  (cytosol)
   Genes: EEGBOGML_01213 or EEGBOGML_00102 or EEGBOGML_01542 or EEGBOGML_01451
   Rhea 20533

88. O-Phospho-4-hydroxy-L-threonine:2-oxoglutarate aminotransferase (OHPBAT), EC 2.6.1.52
   L-glutamate(1-) + (R)-3-hydroxy-2-oxo-4-(phosphonatoooxy)butanoate ⇌ 2-oxoglutarate(2-) + 4-(phosphonatooxy)-L-threonine(2-)  (cytosol)
   Genes: EEGBOGML_03144
   Rhea 16573

89. pantothenate kinase (PNTK), EC 2.7.1.33
   ATP(4-) + (R)-pantothenate → (R)-4'-phosphonatopantothenate(3-) + ADP(3-) + hydron  (cytosol)
   Genes: EEGBOGML_00268
   Rhea 16373

90. Pyridoxine 5-phosphate phosphatase (PDXPP), EC 3.1.3.74
   H2O + pyridoxine 5'-phosphate(2-) → phosphate + pyridoxine  (cytosol)
   Genes: EEGBOGML_01542
   Rhea 25112

91. pyridoxine kinase (PYDXNK), EC 2.7.1.35
   ATP(4-) + pyridoxine → ADP(3-) + hydron + pyridoxine 5'-phosphate(2-)  (cytosol)
   Genes: EEGBOGML_03531
   Rhea 25108

92. pyridoxine 5'-phosphate oxidase (PDX5POi), EC 1.4.3.5
   dioxygen + pyridoxine 5'-phosphate(2-) → hydrogen peroxide + pyridoxal 5'-phosphate(2-)  (cytosol)
   Genes: EEGBOGML_02387
   Rhea 15149

93. nicotinamidase (NNAM), EC 3.5.1.19
   H2O + nicotinamide → nicotinate + ammonium  (cytosol)
   Genes: EEGBOGML_02205
   Rhea 14545

94. nicotinic acid mononucleotide pyrophosphorylase (NAMNPP), EC 6.3.4.21
   ATP(4-) + H2O + nicotinate + 5-O-phosphonato-alpha-D-ribofuranosyl diphosphate(5-) → ADP(3-) + nicotinate D-ribonucleotide(2-) + phosphate + diphosphate(3-)  (cytosol)
   Genes: EEGBOGML_03119
   Rhea 36163

95. thiazole phosphate synthesis (THZPSN)
   ATP(4-) + L-cysteine zwitterion + 1-deoxy-D-xylulose 5-phosphate(2-) + L-tyrosine → p-hydroxybenzyl alcohol + 4-methyl-5-(2-phosphonatooxyethyl)thiazole(2-) + L-alanine + adenosine 5'-monophosphate(2-) + CO2 + H2O + hydron + diphosphate(3-)  (cytosol)
   Genes: EEGBOGML_04385

96. triphosphoribosyl-dephospho-CoA synthase (TPRDCOAS), EC 2.4.2.52
   ATP(4-) + 3'-dephospho-CoA(2-) → 2'-(5-triphosphoribosyl)-3'-dephospho-CoA(6-) + adenine  (cytosol)
   Genes: EEGBOGML_01399
   Rhea 15117

97. thiamine-phosphate kinase (TMPK), EC 2.7.4.16
   ATP(4-) + thiamine(1+) monophosphate(2-) → ADP(3-) + thiamine(1+) diphosphate(3-)  (cytosol)
   Genes: EEGBOGML_01179
   Rhea 15913

98. thiamin pyrophosphatase (TDP), EC 3.6.1, 3.6.1.-, 3.6.1.15
   H2O + thiamine(1+) diphosphate(3-) → hydron + phosphate + thiamine(1+) monophosphate(2-)  (cytosol)
   Genes: EEGBOGML_02932
   Rhea 27998

99. riboflavin synthase (RBFSb), EC 2.5.1.9
   2 6,7-dimethyl-8-(1-D-ribityl)lumazine → 5-amino-6-(D-ribitylamino)uracil + riboflavin  (cytosol)
   Genes: EEGBOGML_02362
   Rhea 20772

100. hydroxymethylpyrimidine kinase (ATP) (HMPK1), EC 2.7.1.49
   4-amino-5-hydroxymethyl-2-methylpyrimidine + ATP(4-) → 4-amino-2-methyl-5-phosphonatooxymethylpyrimidine(2-) + ADP(3-) + hydron  (cytosol)
   Genes: EEGBOGML_01759 or EEGBOGML_03531
   Rhea 23096

101. phosphomethylpyrimidine kinase (PMPK), EC 2.7.4.7
   4-amino-2-methyl-5-phosphonatooxymethylpyrimidine(2-) + ATP(4-) → 4-amino-2-methyl-5-diphosphonatooxymethylpyrimidine(3-) + ADP(3-)  (cytosol)
   Genes: EEGBOGML_01759
   Rhea 19893

102. 2-Methyl-4-amino-5-hydroxymethylpyrimidine diphosphatase (2MAHMP)
   4-amino-2-methyl-5-diphosphonatooxymethylpyrimidine(3-) + H2O → 4-amino-2-methyl-5-phosphonatooxymethylpyrimidine(2-) + hydron + phosphate  (cytosol)
   Genes: EEGBOGML_01213 or EEGBOGML_02932
   Rhea 27914

103. isochorismate synthase (ICHORS), EC 5.4.4.2
   chorismate(2-) ⇌ isochorismate(2-)  (cytosol)
   Genes: EEGBOGML_03389
   Rhea 18985

104. isochorismatase (ICHORT), EC 3.3.2.1
   H2O + isochorismate(2-) → 2,3-dihydroxy-2,3-dihydrobenzoate + pyruvate  (cytosol)
   Genes: EEGBOGML_01381

105. glutamate-1-semialdehyde aminotransferase (G1SAT), EC 5.4.3.8
   (S)-4-amino-5-oxopentanoic acid ⇌ 5-aminolevulinic acid  (cytosol)
   Genes: EEGBOGML_00917
   Rhea 14265

106. porphobilinogen synthase (PPBNGS), EC 4.2.1.24
   2 5-aminolevulinic acid → 2 H2O + hydron + porphobilinogen(1-)  (cytosol)
   Genes: EEGBOGML_01128
   Rhea 24064

107. hydroxymethylbilane synthase (HMBS), EC 2.5.1.61, 4.3.1.8
   H2O + 4 porphobilinogen(1-) → preuroporphyrinogen(8-) + 4 ammonium  (cytosol)
   Genes: EEGBOGML_00080
   Rhea 13185

108. uroporphyrinogen-III synthase (UPP3S), EC 4.2.1.75
   preuroporphyrinogen(8-) → H2O + uroporphyrinogen III(8-)  (cytosol)
   Genes: EEGBOGML_00079
   Rhea 18965

109. uroporphyrinogen methyltransferase (UPP3MT), EC 2.1.1.107
   2 (S)-S-adenosyl-L-methionine + uroporphyrinogen III(8-) → 2 S-adenosyl-L-homocysteine zwitterion + precorrin-2(7-) + hydron  (cytosol)
   Genes: EEGBOGML_04641

110. 4-amino-4-deoxychorismate synthase (ADCS), EC 2.6.1.85
   chorismate(2-) + L-glutamine → 4-amino-4-deoxychorismate(1-) + L-glutamate(1-)  (cytosol)
   Genes: EEGBOGML_02161 and EEGBOGML_04633
   Rhea 11672

111. 4-aminobenzoate synthase (ADCL), EC 4.1.3.38
   4-amino-4-deoxychorismate(1-) → 4-aminobenzoate + hydron + pyruvate  (cytosol)
   Genes: EEGBOGML_02971 or EEGBOGML_00344
   Rhea 16201

112. dihydropteroate synthase (DHPS2_1), EC 2.5.1.15
   4-aminobenzoate + (2-amino-4-hydroxy-7,8-dihydropteridin-6-yl)methyl diphosphate(3-) → 7,8-dihydropteroate + diphosphate(3-)  (cytosol)
   Genes: EEGBOGML_04456

113. dihydrofolate synthase (DHFS), EC 6.3.2.12, 6.3.2.17
   ATP(4-) + 7,8-dihydropteroate + L-glutamate(1-) → ADP(3-) + dihydrofolate(2-) + hydron + phosphate  (cytosol)
   Genes: EEGBOGML_03438
   Rhea 23584

114. p-aminobenzoyl-glutamate hydrolase (4ABZGLUH)
   N-(4-aminobenzoyl)-L-glutamate + H2O ⇌ 4-aminobenzoate + L-glutamate(1-)  (cytosol)
   Genes: EEGBOGML_02702 and EEGBOGML_02701
   Rhea 35495

115. gamma-glutamylcysteine synthetase (GLUCYS), EC 6.3.2.2
   ATP(4-) + L-cysteine zwitterion + L-glutamate(1-) → ADP(3-) + L-gamma-glutamyl-L-cysteinate(1-) + hydron + phosphate  (cytosol)
   Genes: EEGBOGML_03812
   Rhea 13285

116. glutathione synthetase (GTHS), EC 6.3.2.3
   ATP(4-) + L-gamma-glutamyl-L-cysteinate(1-) + glycine → ADP(3-) + glutathionate(1-) + hydron + phosphate  (cytosol)
   Genes: EEGBOGML_04109
   Rhea 13557

117. nicotinamide-nucleotide amidase (NMNDA), EC 3.5.1.42
   H2O + NMN(-) → ammonium + nicotinate D-ribonucleotide(2-)  (cytosol)
   Genes: EEGBOGML_03800
   Rhea 12400

118. NAD synthase (nh3) (NADS1), EC 6.3.1.5, 6.3.5.1
   ATP(4-) + deamido-NAD(2-) + ammonium → adenosine 5'-monophosphate(2-) + hydron + NAD(1-) + diphosphate(3-)  (cytosol)
   Genes: EEGBOGML_02232
   Rhea 21188

119. 3-methyl-2-oxobutanoate hydroxymethyltransferase (MOHMT), EC 2.1.2.11
   3-methyl-2-oxobutanoate + H2O + (6R)-5,10-methylenetetrahydrofolate(2-) → 2-dehydropantoate + (6S)-5,6,7,8-tetrahydrofolate(2-)  (cytosol)
   Genes: EEGBOGML_00893
   Rhea 11824

120. thiamine kinase (TMK), EC 2.7.1.89
   ATP(4-) + thiamine(1+) → ADP(3-) + hydron + thiamine(1+) monophosphate(2-)  (cytosol)
   Genes: EEGBOGML_02961
   Rhea 12012

121. Chorismate pyruvate lyase (CHRPL), EC 4.1.3.40
   chorismate(2-) → 4-hydroxybenzoate + pyruvate  (cytosol)
   Genes: EEGBOGML_00344 or EEGBOGML_02971
   Rhea 16505

122. L-aspartate oxidase (ASPO3)
   L-aspartate(1-) + ubiquinone-8 → hydron + iminoaspartate + ubiquinol-8  (cytosol)
   Genes: EEGBOGML_03690
   Rhea 28683

123. quinolinate synthase (QULNS_1), EC 2.5.1.72
   glycerone phosphate(2-) + iminoaspartate → 2 H2O + phosphate + quinolinate(2-)  (cytosol)
   Genes: EEGBOGML_01526
   Rhea 25888

124. L-aspartate oxidase (ASPO5), EC 1.5.99
   L-aspartate(1-) + fumarate(2-) → hydron + iminoaspartate + succinate(2-)  (cytosol)
   Genes: EEGBOGML_03690
   Rhea 30043

125. L-aspartate oxidase (ASPO4)
   L-aspartate(1-) + menaquinone-8 → hydron + iminoaspartate + menaquinol-8  (cytosol)
   Genes: EEGBOGML_03690
   Rhea 29191

126. L-aspartate oxidase (ASPO6), EC 1.4.3.16
   L-aspartate(1-) + dioxygen → hydrogen peroxide + hydron + iminoaspartate  (cytosol)
   Genes: EEGBOGML_03690
   Rhea 25876

127. 2,3-dihydroxybenzoylserine hydrolase (DHBSH)
   N-(2,3-dihydroxybenzoyl)-L-serinate + H2O → 2,3-dihydroxybenzoate + L-serine  (cytosol)

128. NMN nucleosidase (NMNN), EC 3.2.2.14
   H2O + NMN(-) → hydron + nicotinamide + D-ribofuranose 5-phosphate(2-)  (cytosol)
   Rhea 23140

129. adenosylmethionine-8-amino-7-oxononanoate transaminase (AMAOTr), EC 2.6.1.62
   (8S)-8-amino-7-oxononanoic acid zwitterion + (S)-S-adenosyl-L-methionine ⇌ S-adenosyl-4-methylthio-2-oxobutanoate + (7R,8S)-7,8-diammoniononanoate  (cytosol)
   Genes: EEGBOGML_01551

130. dethiobiotin synthase (DBTS), EC 6.3.3.3
   ATP(4-) + CO2 + (7R,8S)-7,8-diammoniononanoate → ADP(3-) + (4R,5S)-dethiobiotin(1-) + 3 hydron + phosphate  (cytosol)
   Genes: EEGBOGML_01555
   Rhea 15805

131. glutathione hydralase (periplasmic) (GTHRDHpp), EC 3.4.19, 3.4.19.13
   glutathionate(1-) + H2O → L-cysteinylglycine zwitterion + L-glutamate(1-)  (periplasm)
   Genes: EEGBOGML_04715
   Rhea 28807

132. Malonyl-CoA methyltransferase (MALCOAMT)
   (S)-S-adenosyl-L-methionine + malonyl-CoA(5-) → S-adenosyl-L-homocysteine zwitterion + malonyl-CoA methyl ester(4-)  (cytosol)
   Genes: EEGBOGML_01554

133. tyrosine lyase (TYRL), EC 4.1.99.19
   (S)-S-adenosyl-L-methionine + NADPH(4-) + L-tyrosine → p-cresol + 5'-deoxyadenosine + dehydroglycinate + hydron + L-methionine + NADP(3-)  (cytosol)
   Genes: EEGBOGML_00283

134. carboxy-S-adenosyl-L-methionine synthase (CXSAMS)
   (S)-S-adenosyl-L-methionine + prephenate(2-) → S-adenosyl-S-carboxymethyl-L-homocysteine dizwitterion + H2O + keto-phenylpyruvate  (cytosol)
   Genes: EEGBOGML_02102

135. 4-Hydroxy-L-threonine kinase (4HTHRK), EC 2.7.1
   4-hydroxy-L-threonine + ATP(4-) → ADP(3-) + hydron + 4-(phosphonatooxy)-L-threonine(2-)  (cytosol)
   Genes: EEGBOGML_00755
   Rhea 28787

136. 1-Deoxy-D-xylulose kinase (DXYLK), EC 2.7.1
   ATP(4-) + 1-deoxy-D-xylulose → ADP(3-) + 1-deoxy-D-xylulose 5-phosphate(2-) + hydron  (cytosol)
   Genes: GAP
   Rhea 27990

137. GTP cyclohydrolase II (25drapp) (GTPCII2), EC 3.5.4.25
   GTP(4-) + 3 H2O → 2,5-diamino-6-(1-D-ribosylamino)pyrimidin-4(3H)-one 5'-phosphate(2-) + formate + 2 hydron + diphosphate(3-)  (cytosol)
   Genes: EEGBOGML_02760

138. GTP diphosphokinase (GTPDPK), EC 2.7.6.5
   ATP(4-) + GTP(4-) → adenosine 5'-monophosphate(2-) + guanosine 3'-diphosphate 5'-triphosphate(7-) + hydron  (cytosol)
   Genes: EEGBOGML_03936
   Rhea 22088

139. guanosine 3'-diphosphate 5'-triphosphate 3'-diphosphatase (GDPTPDP), EC 3.1.7.2
   guanosine 3'-diphosphate 5'-triphosphate(7-) + H2O → GTP(4-) + diphosphate(3-)  (cytosol)
   Genes: EEGBOGML_04962
   Rhea 33055

140. GTP cyclohydrolase I (GTPCI), EC 3.5.4.16
   GTP(4-) + H2O → 7,8-dihydroneopterin 3'-triphosphate(4-) + formate + hydron  (cytosol)
   Genes: EEGBOGML_03264
   Rhea 17473

141. Dihydroneopterin triphosphate pyrophosphatase (DNTPPA), EC 3.6.1.67
   7,8-dihydroneopterin 3'-triphosphate(4-) + H2O → 7,8-dihydroneopterin 3'-phosphate(2-) + hydron + diphosphate(3-)  (cytosol)
   Genes: EEGBOGML_02107 or EEGBOGML_00854
   Rhea 25302

142. dihydroneopterin triphosphate 2'-epimerase (DHPTPE), EC 5.1.99.
   7,8-dihydroneopterin 3'-triphosphate(4-) ⇌ 7,8-dihydromonapterin 3-triphosphate(4-)  (cytosol)
   Genes: EEGBOGML_03424
   Rhea 28346

143. 6-carboxy-5,6,7,8-tetrahydropterin synthase (CPH4S), EC 4.1.2.50
   7,8-dihydroneopterin 3'-triphosphate(4-) + H2O → acetaldehyde + 5,6,7,8-tetrahydropterin-6-carboxylate + hydron + triphosphate(4-)  (cytosol)
   Genes: EEGBOGML_03726
   Rhea 27966

144. guanosine-3',5'-bis(diphosphate) 3'-diphosphatase (PPGPPDP), EC 3.1.7.2
   H2O + guanosine 3',5'-bis(diphosphate)(6-) → GDP(3-) + diphosphate(3-)  (cytosol)
   Genes: EEGBOGML_04962
   Rhea 14253

145. GDP diphosphokinase (GDPDPK), EC 2.7.6.5
   ATP(4-) + GDP(3-) → adenosine 5'-monophosphate(2-) + hydron + guanosine 3',5'-bis(diphosphate)(6-)  (cytosol)
   Genes: EEGBOGML_03936 or EEGBOGML_04962
   Rhea 28098